Arnold2014_WT_Cntl_Loopless_100220 (HAHerrmann/FluxSamplingCol0Fum2): im-/export
Organism: Arabidopsis thaliana
1 reaction.

Boundary reactions, cytosol, both ways: H+, proton.